One subsystem of 243276.9 (emmamglass/PATHGENN), a genome-scale metabolic model of Treponema pallidum subsp. pallidum str. Nichols: 9 reactions and 11 genes.
The model file names no subsystems; reactions are grouped by the subsystem or pathway that their identifiers have in BiGG, VMH, KEGG or MetaCyc, so a group may be only a fragment of its pathway.
Gene identifiers with a prefix, such as tpw:TPANIC_0371, appear to be sequence matches in KEGG and can belong to other species.

- 4--cytidine5-diphospho-2-C-methyl-D-erythritol + ATP <-> 2-phospho-4--cytidine5-diphospho-2-C-methyl-D-erythritol + ADP + H+ in the cytosol. Cdp-Me Kinase (EC 2.7.1.148), encoded by tpw:TPANIC_0371.
- 2-C-methyl-D-erythritol2-4-cyclodiphosphate + 2 Reducedferredoxin + 2 H+ <-> 1-Hydroxy-2-methyl-2-butenyl 4-diphosphate + 2 Oxidizedferredoxin + H2O in the cytosol. (E)-4-hydroxy-3-methylbut-2-en-1-yl-diphosphate:oxidized ferredoxin (EC 1.17.7.1), encoded by tpu:TPADAL_0446 or azz:DEW08_08080.
- NADH + H+ + 1-Hydroxy-2-methyl-2-butenyl 4-diphosphate -> DMAPP + H2O + NAD in the cytosol. (E)-4-hydroxy-3-methylbut-2-en-1-yl diphosphate reductase (EC 1.17.1.2), encoded by tpa:TP_0547 or mtho:MOTHE_c13140 or sth:STH1670.
- NADPH + H+ + 1-Hydroxy-2-methyl-2-butenyl 4-diphosphate -> Isopentenyldiphosphate + H2O + NADP in the cytosol. (E)-4-hydroxy-3-methylbut-2-en-1-yl diphosphate reductase (EC 1.17.1.2), encoded by tpa:TP_0547 or mtho:MOTHE_c13140 or sth:STH1670.
- Farnesyldiphosphate + 4 Isopentenyldiphosphate -> all-trans-Heptaprenyl diphosphate + 4 PPi + 4 H+ in the cytosol. Heppp Synthase (EC 2.5.1.30), encoded by sfc:Spiaf_1983.
- 5 Isopentenyldiphosphate + Farnesyldiphosphate -> Farnesylfarnesylgeraniol + 5 PPi + 5 H+ in the cytosol. (2E,6E)-Farnesyl-Diphosphate:Isopentenyl-Diphosphate Farnesyltranstransferase (Adding 5 Isopentenyl Units) (EC 2.5.1.90), encoded by tpu:TPADAL_0683.
- trans,trans,cis-Geranylgeranyl diphosphate + 7 Isopentenyldiphosphate -> 7 PPi + 7 H+ + Bactoprenyl diphosphate in the cytosol. Di-Trans,Poly-Cis-Decaprenyl-Diphosphate:Isopentenyl-Diphosphate (EC 2.5.1.31), encoded by tpa:TP_0603.
- 2-C-methyl-D-erythritol4-phosphate + NADP <-> 1-deoxy-D-xylulose5-phosphate + NADPH + H+ in the cytosol. 1-Deoxy-D-xylulose-5-phosphate isomeroreductase (EC 1.1.1.267), encoded by tpu:TPADAL_0601.
- CMP + 2-C-methyl-D-erythritol2-4-cyclodiphosphate -> 2-phospho-4--cytidine5-diphospho-2-C-methyl-D-erythritol in the cytosol. 2-C-methyl-D-erythritol 2,4-cyclodiphosphate synthase (EC 4.6.1.12), encoded by tpw:TPANIC_0512.

Subsystem: Terpenoid backbone biosynthesis